A KEGG organism pathway
Organism: Vibrio cholerae O27 10432-62 (Prokaryotes > Bacteria > other Gammaproteobacteria > Vibrio)
Derived from the reference map by orthology, which does not show that the pathway is active here.

[Reactions]
UDP-glucose <=> UDP-glucuronate. UDP-glucose + H2O + 2 NAD+ <=> UDP-glucuronate + 2 NADH + 2 H+ (R00286, EC 1.1.1.22). Catalysed by UDPglucose 6-dehydrogenase: VAB027_397.
D-Glucose 1-phosphate => UDP-glucose. UTP + D-Glucose 1-phosphate <=> Diphosphate + UDP-glucose (R00289, EC 2.7.7.9). Catalysed by UTP--glucose-1-phosphate uridylyltransferase: galU (VAB027_3436).
3-Dehydro-L-gulonate 6-phosphate => L-Xylulose 5-phosphate. 3-Dehydro-L-gulonate 6-phosphate + H+ <=> L-Xylulose 5-phosphate + CO2 (R07125, EC 4.1.1.85). Catalysed by 3-dehydro-L-gulonate-6-phosphate decarboxylase: VAB027_805.
D-Ribulose 5-phosphate <=> D-Xylulose 5-phosphate (R01529, EC 5.1.3.1). Catalysed by ribulose-phosphate 3-epimerase: rpe (VAB027_265).
L-Ribulose 5-phosphate <=> L-Xylulose 5-phosphate (R03244, EC 5.1.3.22). Catalysed by L-ribulose-5-phosphate 3-epimerase: VAB027_806.
L-Ribulose 5-phosphate <=> D-Xylulose 5-phosphate (R05850, EC 5.1.3.4). Catalysed by L-ribulose-5-phosphate 4-epimerase: VAB027_803.

Name of this pathway: Pentose and glucuronate interconversions - Vibrio cholerae O27 10432-62
KEGG pathway vcz00040
Class: Metabolism > Carbohydrate metabolism
